Ubiquinone and other terpenoid-quinone biosynthesis in an organism or community that the file does not name
Subsystem of MEint2729_SEED_model (celawson87/reverseEcology), a genome-scale metabolic model of an organism or community that the file does not name. It holds 6 reactions and 10 genes.
The model file names no subsystems; reactions are grouped by the subsystem or pathway that their identifiers have in BiGG, VMH, KEGG or MetaCyc, so a group may be only a fragment of its pathway.

reaction | equation | compartment | EC | gene rule | PMID
rxn00527_c0: L-Tyrosine:2-oxoglutarate aminotransferase | 2-Oxoglutarate + L-Tyrosine <=> p-hydroxyphenylpyruvate + L-Glutamate | cytosol_0 | 2.6.1.5 | (kb|g.261676.CDS.1498 or kb|g.261676.CDS.1120) and unknown gene | -
rxn11702_c0: 2-succinyl-5-enolpyruvyl-6-hydroxy-3-cyclohexene-1-carboxylate | Isochorismate + H+ + 2-Oxoglutarate => 2-Succinyl-5-enolpyruvyl-6-hydroxy-3-cyclohexene-1-carboxylate + CO2 | cytosol_0 | 2.2.1.9 | kb|g.261676.CDS.927 | -
rxn02832_c0: O-succinylbenzoate-CoA synthase | SHCHC => Succinylbenzoate + H2O | cytosol_0 | 4.2.1.- | kb|g.261676.CDS.291 | -
rxn02831_c0: O-Succinylbenzoate:CoA ligase (AMP-forming) | Succinylbenzoate + H+ + ATP + CoA => AMP + Succinylbenzoyl-CoA + PPi | cytosol_0 | 6.2.1.26 | kb|g.261676.CDS.185 or kb|g.261676.CDS.1442 or kb|g.261676.CDS.931 | -
rxn05024_c0: rxn05024 | H+ + Succinylbenzoyl-CoA => H2O + 1,4-Dihydroxy-2-naphthoyl-CoA | cytosol_0 | 4.1.3.36 | kb|g.261676.CDS.684 | -
rxn03394_c0: rxn03394 | H+ + O2 + 2-Octaprenylphenol + NADPH => NADP + H2O + 2-Octaprenyl-6-hydroxyphenol | cytosol_0 | 1.14.13.- | kb|g.261676.CDS.700 or kb|g.261676.CDS.1200 | -